BF_BR (itsamit/BovineGut): Transport (part 1 of 2)
Organism: an organism or community that the file does not name
170 reactions and 79 genes.
The model file names no subsystems; reactions are grouped by the subsystem or pathway that their identifiers have in BiGG, VMH, KEGG or MetaCyc, so a group may be only a fragment of its pathway.

1. L-methionine R-oxide transport via ABC system (rxn05614_c0br)
   L-methionine R-oxide [extracellular space] + H2O [c0br] + ATP [c0br] -> L-methionine R-oxide [c0br] + ADP [c0br] + Phosphate [c0br] + H+ [c0br]
   Genes: unknown gene and (fig|6666666.1104739.peg.738 or fig|6666666.1104739.peg.456 or fig|6666666.1104739.peg.749) and (fig|6666666.1104739.peg.750 or fig|6666666.1104739.peg.454 or fig|6666666.1104739.peg.736)

2. Lead (Pb+2) ABC transporter (rxn10344_c0br)
   Pb [c0br] + H2O [c0br] + ATP [c0br] -> Pb [extracellular space] + ADP [c0br] + Phosphate [c0br] + H+ [c0br]
   Genes: fig|6666666.1104739.peg.1484 or fig|6666666.1104739.peg.1371

3. salicin transport via PEP:Pyr PTS (rxn05647_c0br)
   Salicin [extracellular space] + Phosphoenolpyruvate [c0br] <-> Salicin-6P [c0br] + Pyruvate [c0br]
   Genes: (fig|6666666.1104739.peg.904) and unknown gene and (fig|6666666.1104739.peg.904) and (fig|6666666.1104739.peg.1022) and (fig|6666666.1104739.peg.904)

4. D-glucosamine transport via PEP:Pyr PTS (rxn05569_c0br)
   GLUM [extracellular space] + Phosphoenolpyruvate [c0br] <-> D-Glucosamine phosphate [c0br] + Pyruvate [c0br]
   Genes: unknown gene and (fig|6666666.1104739.peg.1022)

5. D-fructose transport via PEP:Pyr PTS (rxn05560_c0br)
   D-Fructose [extracellular space] + Phosphoenolpyruvate [c0br] <-> D-fructose-1-phosphate [c0br] + Pyruvate [c0br]
   Genes: unknown genes and (fig|6666666.1104739.peg.1022) and unknown gene

6. mannitol transport via PEP:Pyr PTS (rxn05617_c0br)
   D-Mannitol [extracellular space] + Phosphoenolpyruvate [c0br] <-> D-mannitol-1-phosphate [c0br] + Pyruvate [c0br]
   Genes: unknown genes and (fig|6666666.1104739.peg.1022) and unknown genes

7. maltose transport via PEP:Pyr PTS (rxn05607_c0br)
   Maltose [extracellular space] + Phosphoenolpyruvate [c0br] <-> maltose-6-phosphate [c0br] + Pyruvate [c0br]
   Genes: unknown genes and (fig|6666666.1104739.peg.1022)

8. sucrose transport via PEP:Pyr PTS (rxn05655_c0br)
   Sucrose [extracellular space] + Phosphoenolpyruvate [c0br] <-> 6-Phosphosucrose [c0br] + Pyruvate [c0br]
   Genes: unknown gene and (fig|6666666.1104739.peg.1022) and unknown genes

9. Galactitol transport via PEP:Pyr PTS (rxn05567_c0br)
   Dulcose [extracellular space] + Phosphoenolpyruvate [c0br] <-> Galactitol 1-phosphate [c0br] + Pyruvate [c0br]
   Genes: unknown genes and (fig|6666666.1104739.peg.1022)

10. N-Acetyl-D-glucosamine transport via PEP:Pyr PTS (rxn05485_c0br)
   N-Acetyl-D-glucosamine [extracellular space] + Phosphoenolpyruvate [c0br] <-> N-Acetyl-D-glucosamine 6-phosphate [c0br] + Pyruvate [c0br]
   Genes: unknown genes and (fig|6666666.1104739.peg.1022) and unknown gene

11. arbutin transport via PEP:Pyr PTS (rxn05501_c0br)
   Ursin [extracellular space] + Phosphoenolpyruvate [c0br] <-> Arbutin-6P [c0br] + Pyruvate [c0br]
   Genes: (fig|6666666.1104739.peg.1022) and (fig|6666666.1104739.peg.904) and unknown gene and (fig|6666666.1104739.peg.904) and (fig|6666666.1104739.peg.904)

12. D-sorbitol transport via PEP:Pyr PTS (rxn10184_c0br)
   Sorbitol [extracellular space] + Phosphoenolpyruvate [c0br] <-> Sorbitol 6-phosphate [c0br] + Pyruvate [c0br]
   Genes: unknown genes and (fig|6666666.1104739.peg.1022) and unknown genes

13. D-mannose transport via PEP:Pyr PTS (rxn05610_c0br)
   D-Mannose [extracellular space] + Phosphoenolpyruvate [c0br] <-> D-mannose-6-phosphate [c0br] + Pyruvate [c0br]
   Genes: unknown genes and (fig|6666666.1104739.peg.1022) and unknown genes

14. trehalose transport via PEP:Pyr PTS (rxn02005_c0br)
   TRHL [extracellular space] + Phosphoenolpyruvate [c0br] <-> Trehalose 6-phosphate [c0br] + Pyruvate [c0br]
   Genes: unknown genes and (fig|6666666.1104739.peg.1022) and unknown gene

15. Na plus Proline L symporter (rxn05221_c0br)
   L-Proline [extracellular space] + Na+ [extracellular space] <-> L-Proline [c0br] + Na+ [c0br]
   Genes: fig|6666666.1104739.peg.1154

16. Cadmium translocating P type ATPase (rxn05516_c0br), EC 3.6.3.3, 3.6.3.46, 3.A.3.-.-
   Cd2+ [c0br] + H2O [c0br] + ATP [c0br] -> Cd2+ [extracellular space] + ADP [c0br] + Phosphate [c0br] + H+ [c0br]
   Genes: fig|6666666.1104739.peg.1484 or fig|6666666.1104739.peg.1371

17. H2Ot5 (rxn05319_c0br)
   H2O [c0br] -> H2O [extracellular space]
   Genes: unknown gene

18. NAD(P) transhydrogenase (rxn10125_c0br), EC 1.6.1.1
   2 H+ [extracellular space] + NADH [c0br] + NADP [c0br] -> NAD [c0br] + NADPH [c0br] + 2 H+ [c0br]
   Genes: (fig|6666666.1104739.peg.199) and unknown gene Closed in the default model.

19. Ammonia transport via diffusion (rxn05466_c0br)
   NH3 [extracellular space] <-> NH3 [c0br]
   Genes: fig|6666666.1104739.peg.1072

20. arginine/ornithine antiporter (rxn10131_c0br)
   L-Arginine [extracellular space] + Ornithine [c0br] <-> Ornithine [extracellular space] + L-Arginine [c0br]
   Genes: fig|6666666.1104739.peg.1186

21. ARGt2 (rxn05303_c0br)
   L-Arginine [extracellular space] + H+ [extracellular space] <-> L-Arginine [c0br] + H+ [c0br]
   Genes: fig|6666666.1104739.peg.1422 or fig|6666666.1104739.peg.1421

22. nonpolar amino acid transporting ATPase (rxn05219_c0br), EC 3.6.3.22
   L-Methionine [extracellular space] + H2O [c0br] + ATP [c0br] <-> ADP [c0br] + Phosphate [c0br] + L-Methionine [c0br] + H+ [c0br]
   Genes: (fig|6666666.1104739.peg.454 or fig|6666666.1104739.peg.736 or fig|6666666.1104739.peg.750) and (fig|6666666.1104739.peg.456 or fig|6666666.1104739.peg.738 or fig|6666666.1104739.peg.749) and unknown gene

23. zinc transport via ABC system (rxn05150_c0br), EC 3.A.1.15.-, 7.2.2.s
   Zn2+ [extracellular space] + H2O [c0br] + ATP [c0br] -> Zn2+ [c0br] + ADP [c0br] + Phosphate [c0br] + H+ [c0br]
   Genes: unknown gene and (fig|6666666.1104739.peg.139) and unknown gene

24. ATP phosphohydrolase taurine importing (rxn05172_c0br), EC 3.6.3.36, 3.A.1.17.-
   Taurine [extracellular space] + H2O [c0br] + ATP [c0br] -> Taurine [c0br] + ADP [c0br] + Phosphate [c0br] + H+ [c0br]
   Genes: fig|6666666.1104739.peg.1180

25. 4-aminobutyrate/glutamate antiport (rxn10136_c0br)
   L-Glutamate [extracellular space] + GABA [c0br] <-> GABA [extracellular space] + L-Glutamate [c0br]
   Genes: fig|6666666.1104739.peg.1386

26. D methionine transport via ABC system (rxn05183_c0br), EC 7.4.2.j
   D-Methionine [extracellular space] + H2O [c0br] + ATP [c0br] -> D-Methionine [c0br] + ADP [c0br] + Phosphate [c0br] + H+ [c0br]
   Genes: (fig|6666666.1104739.peg.454 or fig|6666666.1104739.peg.736 or fig|6666666.1104739.peg.750) and (fig|6666666.1104739.peg.738 or fig|6666666.1104739.peg.456 or fig|6666666.1104739.peg.749) and unknown gene

27. Xanthine ion-coupled transport (rxn05202_c0br), EC 2.A.40.-.-
   XAN [extracellular space] + H+ [extracellular space] <-> H+ [c0br] + XAN [c0br]
   Genes: fig|6666666.1104739.peg.161 or fig|6666666.1104739.peg.302

28. allantoin transport in via proton symport (rxn05682_c0br)
   Allantoin [extracellular space] + H+ [extracellular space] <-> H+ [c0br] + Allantoin [c0br]
   Genes: fig|6666666.1104739.peg.1373

29. riboflavin transport in via proton symport (rxn05645_c0br)
   Riboflavin [extracellular space] + H+ [extracellular space] <-> H+ [c0br] + Riboflavin [c0br]
   Genes: fig|6666666.1104739.peg.1544

30. ATP phosphohydrolase disaccharide importing (rxn05608_c0br), EC 3.6.3.18
   Amylotriose [extracellular space] + H2O [c0br] + ATP [c0br] -> Amylotriose [c0br] + ADP [c0br] + Phosphate [c0br] + H+ [c0br]
   Genes: (fig|6666666.1104739.peg.1300) and unknown genes

31. cytosine transport in via proton symport (rxn05527_c0br)
   Cytosine [extracellular space] + H+ [extracellular space] <-> Cytosine [c0br] + H+ [c0br]
   Genes: fig|6666666.1104739.peg.1373

32. Thiamine transporter (rxn09657_c0br)
   Thiamin [extracellular space] + H+ [extracellular space] <-> Thiamin [c0br] + H+ [c0br]
   Genes: fig|6666666.1104739.peg.1373

33. Maltose-ABC transport (rxn05170_c0br), EC 3.6.3.18, 3.6.3.19, 3.A.1.1.-
   H2O [c0br] + ATP [c0br] + Maltose [extracellular space] -> ADP [c0br] + Phosphate [c0br] + H+ [c0br] + Maltose [c0br]
   Genes: fig|6666666.1104739.peg.1300

34. L-tryptophan transport in via proton symport (rxn05663_c0br), EC 2.A.3.1.-
   L-Tryptophan [extracellular space] + H+ [extracellular space] <-> L-Tryptophan [c0br] + H+ [c0br]
   Genes: fig|6666666.1104739.peg.1893

35. ATP phosphohydrolase ferric ion transporting (rxn05195_c0br), EC 3.6.3.30, 7.2.2.e
   fe3 [extracellular space] + H2O [c0br] + ATP [c0br] -> fe3 [c0br] + ADP [c0br] + Phosphate [c0br] + H+ [c0br]
   Genes: unknown gene

36. Proton sodium antiport (rxn05209_c0br)
   H+ [c0br] + Na+ [extracellular space] <-> H+ [extracellular space] + Na+ [c0br]
   Genes: fig|6666666.1104739.peg.2 or (unknown gene and (fig|6666666.1104739.peg.69))

37. manganese transport in via proton symport (rxn05618_c0br), EC 2.A.55.-.-
   Mn2+ [extracellular space] + H+ [extracellular space] -> Mn2+ [c0br] + H+ [c0br]
   Genes: fig|6666666.1104739.peg.1440

38. cobalt transport in/out via permease (no H+) (rxn10474_c0br)
   Co2+ [c0br] <-> Co2+ [extracellular space]
   Genes: fig|6666666.1104739.peg.358

39. cobalt transport in/out via permease (no H+) (rxn10474_c0bf)
   Co2+ [c0bf] <-> Co2+ [extracellular space]
   Genes: fig|6666666.1032887.peg.1992

40. L-methionine S-oxide transport via ABC system (rxn05613_c0br)
   L-Methionine S-oxide [extracellular space] + H2O [c0br] + ATP [c0br] -> L-Methionine S-oxide [c0br] + ADP [c0br] + Phosphate [c0br] + H+ [c0br]
   Genes: unknown gene and (fig|6666666.1104739.peg.750 or fig|6666666.1104739.peg.736 or fig|6666666.1104739.peg.454) and (fig|6666666.1104739.peg.456 or fig|6666666.1104739.peg.738 or fig|6666666.1104739.peg.749)

41. chlorideion transport out via diffusion (rxn10473_c0br)
   Cl- [c0br] <-> Cl- [extracellular space]
   Genes: fig|6666666.1104739.peg.1303

42. chlorideion transport out via diffusion (rxn10473_c0bf)
   Cl- [extracellular space] -> Cl- [c0bf]
   Genes: unknown gene

43. Mercury (Hg+2) ABC transporter (rxn10343_c0br)
   Hg2+ [c0br] + H2O [c0br] + ATP [c0br] -> Hg2+ [extracellular space] + ADP [c0br] + Phosphate [c0br] + H+ [c0br]
   Genes: fig|6666666.1104739.peg.1371 or fig|6666666.1104739.peg.1484

44. D glucose transport via PEP Pyr PTS (rxn05226_c0br)
   D-Glucose [extracellular space] + Phosphoenolpyruvate [c0br] -> Pyruvate [c0br] + D-glucose-6-phosphate [c0br]
   Genes: unknown gene and (fig|6666666.1104739.peg.1022) and unknown genes Closed in the default model.

45. maltohexaose transport via ABC system (rxn10174_c0br)
   Maltohexaose [extracellular space] + H2O [c0br] + ATP [c0br] -> ADP [c0br] + Phosphate [c0br] + H+ [c0br] + Maltohexaose [c0br]
   Genes: fig|6666666.1104739.peg.1300

46. TYRt6 (rxn05301_c0br), EC 2.A.3.1.-
   L-Tyrosine [extracellular space] + H+ [extracellular space] <-> H+ [c0br] + L-Tyrosine [c0br]
   Genes: fig|6666666.1104739.peg.1893

47. Biotin ABC transporter (rxn05223_c0br)
   BIOT [extracellular space] + H2O [c0br] + ATP [c0br] -> BIOT [c0br] + ADP [c0br] + Phosphate [c0br] + H+ [c0br]
   Genes: fig|6666666.1104739.peg.1710

48. O2 transport via diffusion (rxn05468_c0br)
   O2 [extracellular space] <-> O2 [c0br]
   Genes: unknown gene

49. Uracil permease (rxn05197_c0br), EC 2.A.40.-.-
   Uracil [extracellular space] + H+ [extracellular space] <-> H+ [c0br] + Uracil [c0br]
   Genes: fig|6666666.1104739.peg.1373

50. ATP phosphohydrolase polar amino acid importing (rxn05155_c0br), EC 3.6.3.21, 7.4.2.1
   L-Glutamine [extracellular space] + H2O [c0br] + ATP [c0br] -> ADP [c0br] + Phosphate [c0br] + L-Glutamine [c0br] + H+ [c0br]
   Genes: unknown gene and (fig|6666666.1104739.peg.752) and unknown gene

51. thiamine transport via ABC system (rxn05177_c0br), EC 7.6.2.p
   H2O [c0br] + ATP [c0br] + Thiamin [extracellular space] -> ADP [c0br] + Phosphate [c0br] + H+ [c0br] + Thiamin [c0br]
   Genes: (fig|6666666.1104739.peg.1527) and (fig|6666666.1104739.peg.1528) and unknown gene

52. PHEt6 (rxn05306_c0br), EC 2.A.3.1.-
   L-Phenylalanine [extracellular space] + H+ [extracellular space] <-> L-Phenylalanine [c0br] + H+ [c0br]
   Genes: (fig|6666666.1104739.peg.1893) and unknown gene

53. CO2 transporter via diffusion (rxn05467_c0br)
   CO2 [extracellular space] <-> CO2 [c0br]
   Genes: unknown gene

54. Menaquinone transport (rxn12664_c0br)
   Menaquinone 7 [extracellular space] -> Menaquinone 7 [c0br]
   Genes: unknown gene

55. Tetradecanoate transport via proton symport (rxn10163_c0br)
   Myristic acid [extracellular space] + H+ [extracellular space] -> Myristic acid [c0br] + H+ [c0br]
   Genes: unknown gene

56. M-diaminopimelic acid ABC transport (rxn10145_c0br), EC 7.4.2.-
   meso-2,6-Diaminopimelate [extracellular space] + H2O [c0br] + ATP [c0br] -> H+ [c0br] + Phosphate [c0br] + meso-2,6-Diaminopimelate [c0br] + ADP [c0br]
   Genes: unknown gene

57. folate transport via proton simport (rxn05255_c0br)
   Folate [extracellular space] + H+ [extracellular space] -> H+ [c0br] + Folate [c0br]
   Genes: unknown gene

58. sulfate transport in via proton symport (rxn05651_c0br), EC 2.A.53.-.-
   Sulfate [extracellular space] + H+ [extracellular space] -> Sulfate [c0br] + H+ [c0br]
   Genes: unknown gene

59. Heme transport via ABC system (rxn05148_c0br)
   Heme [extracellular space] + ATP [c0br] + H2O [c0br] -> Heme [c0br] + ADP [c0br] + Phosphate [c0br] + H+ [c0br]
   Genes: unknown gene

60. ATP-dependent permease AUS1 (rxn12860_c0br)
   Lanosterol [extracellular space] <-> Lanosterol [c0br]
   Genes: unknown gene

61. calcium transport in/out via proton antiporter (rxn05514_c0br), EC 2.A.19.-.-
   Ca2+ [extracellular space] + H+ [c0br] -> Ca2+ [c0br] + H+ [extracellular space]
   Genes: unknown gene

62. spermidine transport via ABC system (rxn05175_c0br), EC 3.6.3.31
   Spermidine [extracellular space] + ATP [c0br] + H2O [c0br] -> Spermidine [c0br] + H+ [c0br] + Phosphate [c0br] + ADP [c0br]
   Genes: unknown gene

63. CoA transporter (rxn10832_c0br)
   CoA [extracellular space] -> CoA [c0br]
   Genes: unknown gene

64. oxidized glutathione irreversible uniport (rxn09677_c0br)
   Oxidized glutathione [extracellular space] -> Oxidized glutathione [c0br]
   Genes: unknown gene

65. HISt2 (rxn05299_c0br)
   L-Histidine [extracellular space] + H+ [extracellular space] -> L-Histidine [c0br] + H+ [c0br]
   Genes: unknown gene

66. Octadecanoate transport via proton symport (rxn10161_c0br)
   ocdca [extracellular space] + H+ [extracellular space] -> H+ [c0br] + ocdca [c0br]
   Genes: unknown gene

67. Nucleoside transport (GTP) (rxn12663_c0br)
   GTP [extracellular space] -> GTP [c0br]
   Genes: unknown gene

68. potassium transport out via proton antiport (rxn05596_c0br), EC 2.A.37.-.-
   K+ [extracellular space] + H+ [c0br] -> K+ [c0br] + H+ [extracellular space]
   Genes: unknown gene

69. rxn Glucose TRANS 2 (EX_cpd00027_c0br)
   D-Glucose [extracellular space] <-> D-Glucose [c0br]

70. rxn PPi TRANS 2 (EX_cpd00012_c0br)
   PPi [extracellular space] -> PPi [c0br]

71. rxn N2 TRANS 2 (EX_cpd00528_c0br)
   N2 [extracellular space] <-> N2 [c0br]

72. rxn Phosphate TRANS 2 (EX_cpd00009_c0br)
   Phosphate [extracellular space] <-> Phosphate [c0br]

73. Transport of dicarboxylates extracellular (rxn05561_c0bf), EC 2.A.56.-.-
   Fumarate [extracellular space] + H+ [extracellular space] <-> Fumarate [c0bf] + H+ [c0bf]
   Genes: fig|6666666.1032887.peg.688 or fig|6666666.1032887.peg.684

74. Transport of succinate extracellular (rxn05654_c0bf), EC 2.A.56.-.-
   Succinate [extracellular space] + H+ [extracellular space] <-> Succinate [c0bf] + H+ [c0bf]
   Genes: fig|6666666.1032887.peg.688 or fig|6666666.1032887.peg.684

75. L-methionine R-oxide transport via ABC system (rxn05614_c0bf)
   H2O [c0bf] + ATP [c0bf] + L-methionine R-oxide [extracellular space] -> L-methionine R-oxide [c0bf] + ADP [c0bf] + Phosphate [c0bf] + H+ [c0bf]
   Genes: unknown gene and (fig|6666666.1032887.peg.721 or fig|6666666.1032887.peg.3148) and (fig|6666666.1032887.peg.722 or fig|6666666.1032887.peg.3147)

76. Lead (Pb+2) ABC transporter (rxn10344_c0bf)
   Pb [c0bf] + H2O [c0bf] + ATP [c0bf] -> ADP [c0bf] + Phosphate [c0bf] + H+ [c0bf] + Pb [extracellular space]
   Genes: fig|6666666.1032887.peg.3184 or fig|6666666.1032887.peg.83 or fig|6666666.1032887.peg.1150 or fig|6666666.1032887.peg.3390

77. oligopeptide transporting ATPase (rxn05542_c0bf), EC 3.6.3.23, 3.A.1.5.-
   L-alanylglycine [extracellular space] + H2O [c0bf] + ATP [c0bf] -> L-alanylglycine [c0bf] + ADP [c0bf] + Phosphate [c0bf] + H+ [c0bf]
   Genes: fig|6666666.1032887.peg.2751

78. Dipeptide transport via ABC system (ala-thr) (rxn05545_c0bf), EC 3.A.1.5.-
   ala-L-Thr-L [extracellular space] + H2O [c0bf] + ATP [c0bf] -> ala-L-Thr-L [c0bf] + ADP [c0bf] + Phosphate [c0bf] + H+ [c0bf]
   Genes: fig|6666666.1032887.peg.2751

79. Dipeptide transport via ABC system (ala-glu) (rxn05541_c0bf), EC 3.A.1.5.-
   ala-L-glu-L [extracellular space] + H2O [c0bf] + ATP [c0bf] -> ala-L-glu-L [c0bf] + ADP [c0bf] + Phosphate [c0bf] + H+ [c0bf]
   Genes: fig|6666666.1032887.peg.2751

80. salicin transport via PEP:Pyr PTS (rxn05647_c0bf)
   Phosphoenolpyruvate [c0bf] + Salicin [extracellular space] <-> Salicin-6P [c0bf] + Pyruvate [c0bf]
   Genes: unknown gene and (fig|6666666.1032887.peg.602) and unknown genes

81. D-glucosamine transport via PEP:Pyr PTS (rxn05569_c0bf)
   Phosphoenolpyruvate [c0bf] + GLUM [extracellular space] <-> D-Glucosamine phosphate [c0bf] + Pyruvate [c0bf]
   Genes: unknown gene and (fig|6666666.1032887.peg.602)

82. D-fructose transport via PEP:Pyr PTS (rxn05560_c0bf)
   Phosphoenolpyruvate [c0bf] + D-Fructose [extracellular space] <-> D-fructose-1-phosphate [c0bf] + Pyruvate [c0bf]
   Genes: (fig|6666666.1032887.peg.600) and (fig|6666666.1032887.peg.602) and (fig|6666666.1032887.peg.600) and unknown gene and (fig|6666666.1032887.peg.600)

83. mannitol transport via PEP:Pyr PTS (rxn05617_c0bf)
   Phosphoenolpyruvate [c0bf] + D-Mannitol [extracellular space] <-> D-mannitol-1-phosphate [c0bf] + Pyruvate [c0bf]
   Genes: unknown genes and (fig|6666666.1032887.peg.602)

84. maltose transport via PEP:Pyr PTS (rxn05607_c0bf)
   Phosphoenolpyruvate [c0bf] + Maltose [extracellular space] <-> maltose-6-phosphate [c0bf] + Pyruvate [c0bf]
   Genes: unknown genes and (fig|6666666.1032887.peg.602)

85. sucrose transport via PEP:Pyr PTS (rxn05655_c0bf)
   Phosphoenolpyruvate [c0bf] + Sucrose [extracellular space] <-> 6-Phosphosucrose [c0bf] + Pyruvate [c0bf]
   Genes: unknown genes and (fig|6666666.1032887.peg.602) and unknown gene

86. Galactitol transport via PEP:Pyr PTS (rxn05567_c0bf)
   Phosphoenolpyruvate [c0bf] + Dulcose [extracellular space] <-> Galactitol 1-phosphate [c0bf] + Pyruvate [c0bf]
   Genes: (fig|6666666.1032887.peg.602) and unknown genes

87. N-Acetyl-D-glucosamine transport via PEP:Pyr PTS (rxn05485_c0bf)
   Phosphoenolpyruvate [c0bf] + N-Acetyl-D-glucosamine [extracellular space] <-> Pyruvate [c0bf] + N-Acetyl-D-glucosamine 6-phosphate [c0bf]
   Genes: unknown gene and (fig|6666666.1032887.peg.602) and unknown genes